Youngiibacter_fragilis_232_101_SEED_model (sandialabs/RetSynth): Fatty acid biosynthesis
Organism: Youngiibacter fragilis
26 reactions and 20 genes.
The model file names no subsystems; reactions are grouped by the subsystem or pathway that their identifiers have in BiGG, VMH, KEGG or MetaCyc, so a group may be only a fragment of its pathway.

reaction | equation | compartment | EC | gene rule | PMID
rxn05330_c0: (3R)-3-Hydroxybutanoyl-[acyl-carrier-protein] hydro-lyase | D-3-Hydroxyhexanoyl-[acp] ⇌ H2O + (2E)-Hexenoyl-[acp] | cytosol_0 | 2.3.1.86 | kb|g.216537.CDS.2975 | -
rxn05341_c0: (3R)-3-Hydroxyoctanoyl-[acyl-carrier-protein]:NADP+ oxidoreductase | (R)-3-Hydroxyoctanoyl-[acyl-carrier protein] + NADP ⇌ H+ + 3-oxooctanoyl-acp + NADPH | cytosol_0 | 2.3.1.86 | kb|g.216537.CDS.209 or kb|g.216537.CDS.2863 or kb|g.216537.CDS.1453 or kb|g.216537.CDS.2838 or kb|g.216537.CDS.3014 or kb|g.216537.CDS.3563 or kb|g.216537.CDS.556 or kb|g.216537.CDS.13 or kb|g.216537.CDS.3179 or kb|g.216537.CDS.361 or kb|g.216537.CDS.2454 | -
rxn05335_c0: (3R)-3-Hydroxypalmitoyl-[acyl-carrier-protein] hydro-lyase | HMA ⇌ (2E)-Tetradecenoyl-[acp] + H2O | cytosol_0 | 2.3.1.86 | kb|g.216537.CDS.2975 | -
rxn05334_c0: (3R)-3-Hydroxybutanoyl-[acyl-carrier-protein] hydro-lyase | (R)-3-Hydroxyoctanoyl-[acyl-carrier protein] ⇌ (2E)-Octenoyl-[acp] + H2O | cytosol_0 | 2.3.1.86 | kb|g.216537.CDS.2975 | -
rxn05342_c0: (3R)-3-Hydroxytetradecanoyl-[acyl-carrier-protein]:NADP+ | HMA + NADP ⇌ H+ + 3-oxotetradecanoyl-acp + NADPH | cytosol_0 | 2.3.1.86 | kb|g.216537.CDS.209 or kb|g.216537.CDS.2863 or kb|g.216537.CDS.1453 or kb|g.216537.CDS.2838 or kb|g.216537.CDS.3014 or kb|g.216537.CDS.3563 or kb|g.216537.CDS.556 or kb|g.216537.CDS.13 or kb|g.216537.CDS.3179 or kb|g.216537.CDS.361 or kb|g.216537.CDS.2454 | -
rxn05458_c0: hexadecanoyl-ACP:[acyl-carrier-protein] transferase | hexadecanoyl-acp + CoA ⇌ Palmitoyl-CoA + ACP | cytosol_0 | 2.3.1.2 | kb|g.216537.CDS.2265 | -
rxn05465_c0: malonyl-ACP:[acyl-carrier-protein] transferase | ACP + Malonyl-CoA ⇌ Malonyl-acyl-carrierprotein- + CoA | cytosol_0 | 2.3.1.39 | kb|g.216537.CDS.2265 | -
rxn05346_c0: butyryl-[acyl-carrier protein]:malonyl-[acyl-carrier-protein] | Butyryl-ACP + H+ + Malonyl-acyl-carrierprotein- → ACP + CO2 + 3-Oxohexanoyl-[acp] | cytosol_0 | 2.3.1.86 | (kb|g.216537.CDS.2341 or kb|g.216537.CDS.1451 or kb|g.216537.CDS.2576) and kb|g.216537.CDS.2125 | -
rxn05337_c0: (3R)-3-Hydroxyhexanoyl-[acyl-carrier-protein]:NADP+ oxidoreductase | NADP + D-3-Hydroxyhexanoyl-[acp] ⇌ H+ + 3-Oxohexanoyl-[acp] + NADPH | cytosol_0 | 2.3.1.86 | kb|g.216537.CDS.209 or kb|g.216537.CDS.2863 or kb|g.216537.CDS.1453 or kb|g.216537.CDS.2838 or kb|g.216537.CDS.3014 or kb|g.216537.CDS.3563 or kb|g.216537.CDS.556 or kb|g.216537.CDS.13 or kb|g.216537.CDS.3179 or kb|g.216537.CDS.361 or kb|g.216537.CDS.2454 | -
rxn05349_c0: acetyl-CoA:[acyl-carrier-protein] S-acetyltransferase | ACP + Acetyl-CoA ⇌ CoA + Acetyl-ACP | cytosol_0 | 2.3.1.86 | (kb|g.216537.CDS.2341 or kb|g.216537.CDS.1451 or kb|g.216537.CDS.2576) and kb|g.216537.CDS.2125 | -
rxn05347_c0: Acyl-[acyl-carrier-protein]:malonyl-[acyl-carrier-protein] | H+ + Malonyl-acyl-carrierprotein- + Acetyl-ACP → ACP + CO2 + Acetoacetyl-ACP | cytosol_0 | 2.3.1.86 | (kb|g.216537.CDS.2341 or kb|g.216537.CDS.1451 or kb|g.216537.CDS.2576) and kb|g.216537.CDS.2125 | -
rxn05339_c0: (3R)-3-Hydroxybutanoyl-[acyl-carrier protein]:NADP+ oxidoreductase | NADP + (R)-3-Hydroxybutanoyl-[acyl-carrier protein] ⇌ H+ + Acetoacetyl-ACP + NADPH | cytosol_0 | 2.3.1.86 | kb|g.216537.CDS.209 or kb|g.216537.CDS.2863 or kb|g.216537.CDS.1453 or kb|g.216537.CDS.2838 or kb|g.216537.CDS.3014 or kb|g.216537.CDS.3563 or kb|g.216537.CDS.556 or kb|g.216537.CDS.13 or kb|g.216537.CDS.3179 or kb|g.216537.CDS.361 or kb|g.216537.CDS.2454 | -
rxn05350_c0: hexanoyl-[acyl-carrier protein]:malonyl-[acyl-carrier-protein] | H+ + Hexanoyl-ACP + Malonyl-acyl-carrierprotein- → ACP + CO2 + 3-oxooctanoyl-acp | cytosol_0 | 2.3.1.86 | (kb|g.216537.CDS.2341 or kb|g.216537.CDS.1451 or kb|g.216537.CDS.2576) and kb|g.216537.CDS.2125 | -
rxn05345_c0: dodecanoyl-[acyl-carrier-protein]:malonyl-[acyl-carrier-protein] | H+ + Malonyl-acyl-carrierprotein- + Dodecanoyl-ACP → ACP + CO2 + 3-oxotetradecanoyl-acp | cytosol_0 | 2.3.1.86 | (kb|g.216537.CDS.2341 or kb|g.216537.CDS.1451 or kb|g.216537.CDS.2576) and kb|g.216537.CDS.2125 | -
rxn05348_c0: Decanoyl-[acyl-carrier protein]:malonyl-[acyl-carrier-protein] | Decanoyl-ACP + H+ + Malonyl-acyl-carrierprotein- → 3-oxododecanoyl-acp + ACP + CO2 | cytosol_0 | 2.3.1.86 | (kb|g.216537.CDS.2341 or kb|g.216537.CDS.1451 or kb|g.216537.CDS.2576) and kb|g.216537.CDS.2125 | -
rxn05340_c0: (3R)-3-Hydroxydodecanoyl-[acyl-carrier-protein]:NADP+ oxidoreductase | NADP + D-3-Hydroxydodecanoyl-[acp] ⇌ 3-oxododecanoyl-acp + H+ + NADPH | cytosol_0 | 2.3.1.86 | kb|g.216537.CDS.209 or kb|g.216537.CDS.2863 or kb|g.216537.CDS.1453 or kb|g.216537.CDS.2838 or kb|g.216537.CDS.3014 or kb|g.216537.CDS.3563 or kb|g.216537.CDS.556 or kb|g.216537.CDS.13 or kb|g.216537.CDS.3179 or kb|g.216537.CDS.361 or kb|g.216537.CDS.2454 | -
rxn05344_c0: Tetradecanoyl-[acyl-carrier protein]:malonyl-[acyl-carrier-protein] | H+ + Malonyl-acyl-carrierprotein- + Myristoyl-ACP → ACP + 3-oxohexadecanoyl-acp + CO2 | cytosol_0 | 2.3.1.86 | (kb|g.216537.CDS.2341 or kb|g.216537.CDS.1451 or kb|g.216537.CDS.2576) and kb|g.216537.CDS.2125 | -
rxn05336_c0: (3R)-3-Hydroxypalmitoyl-[acyl-carrier-protein]:NADP+ oxidoreductase | R-3-hydroxypalmitoyl-acyl-carrierprotein- + NADP ⇌ 3-oxohexadecanoyl-acp + H+ + NADPH | cytosol_0 | 2.3.1.86 | kb|g.216537.CDS.209 or kb|g.216537.CDS.2863 or kb|g.216537.CDS.1453 or kb|g.216537.CDS.2838 or kb|g.216537.CDS.3014 or kb|g.216537.CDS.3563 or kb|g.216537.CDS.556 or kb|g.216537.CDS.13 or kb|g.216537.CDS.3179 or kb|g.216537.CDS.361 or kb|g.216537.CDS.2454 | -
rxn05343_c0: Octanoyl-[acyl-carrier protein]:malonyl-[acyl-carrier-protein] | H+ + Malonyl-acyl-carrierprotein- + Octanoyl-ACP → ACP + CO2 + 3-oxodecanoyl-acp | cytosol_0 | 2.3.1.86 | (kb|g.216537.CDS.2341 or kb|g.216537.CDS.1451 or kb|g.216537.CDS.2576) and kb|g.216537.CDS.2125 | -
rxn05338_c0: (3R)-3-Hydroxydecanoyl-[acyl-carrier-protein]:NADP+ oxidoreductase | (R)-3-Hydroxydecanoyl-[acyl-carrier protein] + NADP ⇌ H+ + 3-oxodecanoyl-acp + NADPH | cytosol_0 | 2.3.1.86 | kb|g.216537.CDS.209 or kb|g.216537.CDS.2863 or kb|g.216537.CDS.1453 or kb|g.216537.CDS.2838 or kb|g.216537.CDS.3014 or kb|g.216537.CDS.3563 or kb|g.216537.CDS.556 or kb|g.216537.CDS.13 or kb|g.216537.CDS.3179 or kb|g.216537.CDS.361 or kb|g.216537.CDS.2454 | -
rxn05329_c0: (3R)-3-Hydroxybutanoyl-[acyl-carrier-protein] hydro-lyase | (R)-3-Hydroxybutanoyl-[acyl-carrier protein] ⇌ H2O + But-2-enoyl-[acyl-carrier protein] | cytosol_0 | 4.2.1.58 | kb|g.216537.CDS.2975 | -
rxn05333_c0: (3R)-3-Hydroxybutanoyl-[acyl-carrier-protein] hydro-lyase | (R)-3-Hydroxydecanoyl-[acyl-carrier protein] ⇌ (2E)-Decenoyl-[acp] + H2O | cytosol_0 | 2.3.1.86 | kb|g.216537.CDS.2975 | -
rxn00533_c0: Acetyl-CoA:carbon-dioxide ligase (ADP-forming) | ATP + H2CO3 + Acetyl-CoA ⇌ H+ + Phosphate + ADP + Malonyl-CoA | cytosol_0 | 6.4.1.2 | kb|g.216537.CDS.813 | -
rxn00947_c0: Palmitate:CoA ligase (AMP-forming) | H+ + ATP + Palmitate + CoA → Palmitoyl-CoA + AMP + PPi | cytosol_0 | 6.2.1.3 | kb|g.216537.CDS.2593 or kb|g.216537.CDS.1607 | -
rxn05332_c0: (3R)-3-Hydroxypalmitoyl-[acyl-carrier-protein] hydro-lyase | R-3-hydroxypalmitoyl-acyl-carrierprotein- ⇌ H2O + (2E)-Hexadecenoyl-[acp] | cytosol_0 | 2.3.1.86 | kb|g.216537.CDS.2975 | -
rxn05331_c0: (3R)-3-Hydroxybutanoyl-[acyl-carrier-protein] hydro-lyase | D-3-Hydroxydodecanoyl-[acp] ⇌ H2O + (2E)-Dodecenoyl-[acp] | cytosol_0 | 2.3.1.86 | kb|g.216537.CDS.2975 | -